One subsystem of ecModel_batch (SysBioChalmers/EnzymeConstrained_humanModels), a genome-scale metabolic model of Homo sapiens: 2 reactions.

Boundary reactions, extracellular, leaves the system: lovastatin-hydroxyacid form.
Boundary reactions, extracellular, enters the system: lovastatin-hydroxyacid form.

Subsystem: Xenobiotics metabolism